Phosphatidylcholine Biosynthesis PC(18:3(6Z,9Z,12Z)/18:3(9Z,12Z,15Z)) (SMP0063869, PW064877)

Organism: Arabidopsis thaliana
Category: Metabolite Pathway / Metabolic

Description
Phosphatidylcholines (PC) are a class of phospholipids that incorporate a phosphocholine headgroup into a diacylglycerol backbone. They are the most abundant phospholipid in eukaryotic cell membranes and has both structural and signalling roles. In eukaryotes, there exist two phosphatidylcholine biosynthesis pathways: the Kennedy pathway and the methylation pathway. The Kennedy pathway begins with the direct phosphorylation of free choline into phosphocholine followed by conversion into CDP-choline and subsequently phosphatidylcholine. It is the major synthesis route in animals. The methylation pathway involves the 3 successive methylations of phosphoethanolamine to form phosphocholine which is then funnelled into the Kennedy pathway to make phosphatidylcholine. In plants, phosphatidylcholine biosynthesis is implemented using a mix between the two pathways. An alternative of the methylation pathway uses phosphatidylethanolamine as a starting compound, but no enzyme has been found in Arabidopsis to catalyze the first methylation to form phosphatidyl-N-methylethanolamine. Many enzymes involved in this pathway are localized to the cell membrane but are not drawn as such for clarity. Instead, they are indicated with a dark green colour and appear to be free floating in the cytosol. The first reaction of the Kennedy pathway involves the membrane-localized enzyme choline/ethanolamine kinase catalyzing the conversion of choline into phosphocholine. Second, choline-phosphate cytidylyltransferase catalyzes the conversion of phosphocholine to CDP-choline. Last, choline/ethanolaminephosphotransferase, localized to the cell membrane, catalyzes phosphatidylcholine biosynthesis from CDP-choline. It requires either magnesium or manganese ions as cofactors. Note that phosphatidylcholine can be converted to either phosphocholine by a non-specific phospholipase or converted to choline by phospholipase D. Phosphocholine can also be converted to choline via phosphoethanolamine/phosphocholine phosphatase. The methylation pathway begins with serine decarboxylase catalyzing the biosynthesis of ethanolamine from serine. It requires pyridoxal 5'-phosphate as a cofactor. Next, choline/ethanolamine kinase, localized to the cell membrane, catalyzes the conversion of ethanolamine to phosphoethanolamine. Phosphoethanolamine N-methyltransferase (PEAMT), located in the cytosol, then catalyzes three sequential N-methylation steps to convert phosphoethanolamine to phosphocholine. PEAMT uses S-adenosyl-L-methionine as a methyl donor. Phosphocholine then enters the Kennedy pathway. Alternatively, in a subpathway parallel to the Kennedy pathway, phosphoethanolamine can be converted into phosphatidylethanolamine. Phosphatidylethanolamine is also synthesized from phosphatidylserine in the endoplasmic reticulum by phosphatidylserine decarboxylase. Note that phosphatidylethanolamine can be converted to either phosphoethanolamine by a non-specific phospholipase or converted to ethanolamine by phospholipase D. The two methylated intermediates N-methylethanolamine phosphate and N-dimethylethanolamine phosphate can also undergo reactions parallel to the Kennedy pathway to form the methylated intermediates of phosphatidylethanolamine (otherwise catalyzed by phosphatidyl-N-methylethanolamine N-methyltransferase, localized to the endoplasmic reticulum membrane, to form phosphatidylcholine).

Proteins
choline-phosphate cytidylyltransferase 1 (CCT1, Q9ZV56); choline/ethanolamine kinase (CK1, Q9M9H6); serine decarboxylase (EMB1075, Q9MA74); phosphoethanolamine/phosphocholine phosphatase (PEPC1, Q9FZ62); phosphoethanolamine N-methyltransferase 1 (XPL1, Q9FR44); phospholipase D alpha (PLDALPHA1, Q38882); phosphatidyl-N-methylethanolamine N-methyltransferase (PLMT, Q9SAH5); phosphatidylserine decarboxylase proenzyme 3 (PSD3, A4GNA8); non-specific phospholipase C4 (NPC4, Q9SRQ7); choline/ethanolaminephosphotransferase 1 (AAPT1, O82567); ethanolamine-phosphate cytidylyltransferase (PECT1, Q9ZVI9)

Metabolites
Adenosine diphosphate; Adenosine triphosphate; CDP-Choline; CDP-Ethanolamine; CDP-N-dimethylethanolamine; CDP-N-methylethanolamine; Carbon dioxide; Choline; Cytidine monophosphate; Cytidine triphosphate; DG(18:3(6Z,9Z,12Z)/18:3(9Z,12Z,15Z)/0:0); Ethanolamine; Hydrogen Ion; L-Serine; N-dimethylethanolamine phosphate; N-methylethanolamine phosphate; O-Phosphoethanolamine; PA(18:3(6Z,9Z,12Z)/18:3(9Z,12Z,15Z)); PC(18:3(6Z,9Z,12Z)/18:3(9Z,12Z,15Z)); PE(18:3(6Z,9Z,12Z)/18:3(9Z,12Z,15Z)); PE-NMe(18:3(6Z,9Z,12Z)/18:3(9Z,12Z,15Z)); PE-NMe2(18:3(6Z,9Z,12Z)/18:3(9Z,12Z,15Z)); PS(18:3(6Z,9Z,12Z)/18:3(9Z,12Z,15Z)); Phosphorylcholine; Pyrophosphate; S-Adenosylhomocysteine; S-Adenosylmethionine; Water

Steps
1. PS(18:3(6Z,9Z,12Z)/18:3(9Z,12Z,15Z)) => PE(18:3(6Z,9Z,12Z)/18:3(9Z,12Z,15Z)) + Carbon dioxide; catalyst: phosphatidylserine decarboxylase proenzyme 3 (PSD3)
2. Transport: PE(18:3(6Z,9Z,12Z)/18:3(9Z,12Z,15Z)) [Endoplasmic Reticulum] => PE(18:3(6Z,9Z,12Z)/18:3(9Z,12Z,15Z)) [Cytoplasm]
3. Water + PE(18:3(6Z,9Z,12Z)/18:3(9Z,12Z,15Z)) => Ethanolamine + PA(18:3(6Z,9Z,12Z)/18:3(9Z,12Z,15Z)); catalyst: phospholipase D alpha (PLDALPHA1)
4. Ethanolamine + Adenosine triphosphate => Adenosine diphosphate + Hydrogen Ion + O-Phosphoethanolamine; catalyst: choline/ethanolamine kinase (CK1); EC 2.7.1.82
5. O-Phosphoethanolamine + S-Adenosylmethionine => S-Adenosylhomocysteine + Hydrogen Ion + N-methylethanolamine phosphate; catalyst: phosphoethanolamine N-methyltransferase 1 (XPL1); EC 2.1.1.103
6. N-methylethanolamine phosphate + S-Adenosylmethionine => S-Adenosylhomocysteine + Hydrogen Ion + N-dimethylethanolamine phosphate; catalyst: phosphoethanolamine N-methyltransferase 1 (XPL1); EC 2.1.1.103
7. N-dimethylethanolamine phosphate + S-Adenosylmethionine => S-Adenosylhomocysteine + Hydrogen Ion + Phosphorylcholine; catalyst: phosphoethanolamine N-methyltransferase 1 (XPL1)
8. Water + Phosphorylcholine => Choline + Pyrophosphate; catalyst: phosphoethanolamine/phosphocholine phosphatase (PEPC1); EC 3.1.3.75
9. Choline + Adenosine triphosphate => Adenosine diphosphate + Phosphorylcholine; catalyst: choline/ethanolamine kinase (CK1)
10. Cytidine triphosphate + Phosphorylcholine => CDP-Choline + Pyrophosphate; catalyst: choline-phosphate cytidylyltransferase 1 (CCT1); EC 2.7.7.15
11. Cytidine triphosphate + Hydrogen Ion + N-dimethylethanolamine phosphate => CDP-N-dimethylethanolamine + Pyrophosphate; catalyst: choline-phosphate cytidylyltransferase 1 (CCT1); EC 2.7.7.-
12. Cytidine triphosphate + Hydrogen Ion + N-methylethanolamine phosphate => CDP-N-methylethanolamine + Pyrophosphate; catalyst: choline-phosphate cytidylyltransferase 1 (CCT1); EC 2.7.7.57
13. Cytidine triphosphate + O-Phosphoethanolamine => CDP-Ethanolamine + Pyrophosphate; catalyst: ethanolamine-phosphate cytidylyltransferase (PECT1); EC 2.7.7.14
14. Water + PE(18:3(6Z,9Z,12Z)/18:3(9Z,12Z,15Z)) => DG(18:3(6Z,9Z,12Z)/18:3(9Z,12Z,15Z)/0:0) + O-Phosphoethanolamine; catalyst: non-specific phospholipase C4 (NPC4)
15. CDP-N-dimethylethanolamine + DG(18:3(6Z,9Z,12Z)/18:3(9Z,12Z,15Z)/0:0) => Cytidine monophosphate + PE-NMe2(18:3(6Z,9Z,12Z)/18:3(9Z,12Z,15Z)) + Hydrogen Ion; catalyst: choline/ethanolaminephosphotransferase 1 (AAPT1); EC 2.7.8.-
16. Transport: PE-NMe2(18:3(6Z,9Z,12Z)/18:3(9Z,12Z,15Z)) [Cytoplasm] => PE-NMe2(18:3(6Z,9Z,12Z)/18:3(9Z,12Z,15Z)) [Endoplasmic Reticulum]
17. PE-NMe2(18:3(6Z,9Z,12Z)/18:3(9Z,12Z,15Z)) + S-Adenosylmethionine => S-Adenosylhomocysteine + PC(18:3(6Z,9Z,12Z)/18:3(9Z,12Z,15Z)); catalyst: phosphatidyl-N-methylethanolamine N-methyltransferase (PLMT)
18. Transport: PC(18:3(6Z,9Z,12Z)/18:3(9Z,12Z,15Z)) [Endoplasmic Reticulum] => PC(18:3(6Z,9Z,12Z)/18:3(9Z,12Z,15Z)) [Cytoplasm]
19. Water + PC(18:3(6Z,9Z,12Z)/18:3(9Z,12Z,15Z)) => Hydrogen Ion + Choline + PA(18:3(6Z,9Z,12Z)/18:3(9Z,12Z,15Z)); catalyst: phospholipase D alpha (PLDALPHA1)
20. Water + PC(18:3(6Z,9Z,12Z)/18:3(9Z,12Z,15Z)) => DG(18:3(6Z,9Z,12Z)/18:3(9Z,12Z,15Z)/0:0) + Phosphorylcholine; catalyst: non-specific phospholipase C4 (NPC4)
21. CDP-N-methylethanolamine + DG(18:3(6Z,9Z,12Z)/18:3(9Z,12Z,15Z)/0:0) => Cytidine monophosphate + Hydrogen Ion + PE-NMe(18:3(6Z,9Z,12Z)/18:3(9Z,12Z,15Z)); catalyst: choline/ethanolaminephosphotransferase 1 (AAPT1); EC 2.7.8.-
22. Transport: PE-NMe(18:3(6Z,9Z,12Z)/18:3(9Z,12Z,15Z)) [Cytoplasm] => PE-NMe(18:3(6Z,9Z,12Z)/18:3(9Z,12Z,15Z)) [Endoplasmic Reticulum]
23. PE-NMe(18:3(6Z,9Z,12Z)/18:3(9Z,12Z,15Z)) + S-Adenosylmethionine => S-Adenosylhomocysteine + PE-NMe2(18:3(6Z,9Z,12Z)/18:3(9Z,12Z,15Z)); catalyst: phosphatidyl-N-methylethanolamine N-methyltransferase (PLMT)
24. CDP-Ethanolamine + DG(18:3(6Z,9Z,12Z)/18:3(9Z,12Z,15Z)/0:0) => Cytidine monophosphate + PE(18:3(6Z,9Z,12Z)/18:3(9Z,12Z,15Z)); catalyst: choline/ethanolaminephosphotransferase 1 (AAPT1)
25. DG(18:3(6Z,9Z,12Z)/18:3(9Z,12Z,15Z)/0:0) + CDP-Choline => Cytidine monophosphate + Hydrogen Ion + PC(18:3(6Z,9Z,12Z)/18:3(9Z,12Z,15Z)); catalyst: choline/ethanolaminephosphotransferase 1 (AAPT1); EC 2.7.8.2
26. Hydrogen Ion + L-Serine => Ethanolamine + Carbon dioxide; catalyst: serine decarboxylase (EMB1075); EC 4.1.1.-

References
PMID 25966764, PMID 22024570, PMID 22791820, PMID 17189343, PMID 22303259, PMID 15147879, PMID 11461929, PMID 23995083